One subsystem of bin_6.draft (msysbio/microbetag), a genome-scale metabolic model of an organism or community that the file does not name: 13 reactions and 6 genes.
The model file names no subsystems; reactions are grouped by the subsystem or pathway that their identifiers have in BiGG, VMH, KEGG or MetaCyc, so a group may be only a fragment of its pathway.

reaction | equation | compartment | EC | gene rule | PMID
Hexanoyl-CoA:acetyl-CoA C-acyltransferase | Acetyl-CoA + Hexanoyl-CoA <=> CoA + 3-Oxooctanoyl-CoA | cytosol | 2.3.1.16 | bin_6.peg.5377 or bin_6.peg.1879 or bin_6.peg.1763 | -
(S)-Hydroxydecanoyl-CoA hydro-lyase | (S)-Hydroxydecanoyl-CoA <=> H2O + (2E)-Decenoyl-CoA | cytosol | 4.2.1.17, 4.2.1.74 | bin_6.peg.1572 or bin_6.peg.5524 or bin_6.peg.1762 | -
(S)-3-Hydroxydodecanoyl-CoA hydro-lyase | (S)-3-Hydroxydodecanoyl-CoA <=> H2O + (2E)-Dodecenoyl-CoA | cytosol | 4.2.1.17, 4.2.1.74 | bin_6.peg.1572 or bin_6.peg.5524 or bin_6.peg.1762 | -
(S)-3-Hydroxyhexadecanoyl-CoA hydro-lyase | (S)-3-Hydroxyhexadecanoyl-CoA <=> H2O + (2E)-Hexadecenoyl-CoA | cytosol | 4.2.1.17, 4.2.1.74 | bin_6.peg.1572 or bin_6.peg.5524 or bin_6.peg.1762 | -
Octanoyl-CoA:acetyl-CoA C-acyltransferase | Acetyl-CoA + Octanoyl-CoA <=> CoA + 3-Oxodecanoyl-CoA | cytosol | 2.3.1.16 | bin_6.peg.5377 or bin_6.peg.1879 or bin_6.peg.1763 or bin_6.peg.5377 or bin_6.peg.1879 or bin_6.peg.1763 | -
myristoyl-CoA:acetylCoA C-myristoyltransferase | Acetyl-CoA + Myristoyl-CoA <=> CoA + 3-Oxopalmitoyl-CoA | cytosol | 2.3.1.155, 2.3.1.16 | bin_6.peg.5377 or bin_6.peg.1879 or bin_6.peg.1763 | -
(S)-Hydroxyoctanoyl-CoA hydro-lyase | (S)-Hydroxyoctanoyl-CoA <=> H2O + (2E)-Octenoyl-CoA | cytosol | 4.2.1.17, 4.2.1.74 | bin_6.peg.1572 or bin_6.peg.5524 or bin_6.peg.1762 | -
Decanoyl-CoA:acetyl-CoA C-acyltransferase | Acetyl-CoA + Decanoyl-CoA <=> CoA + 3-Oxododecanoyl-CoA | cytosol | 2.3.1.16 | bin_6.peg.5377 or bin_6.peg.1879 or bin_6.peg.1763 or bin_6.peg.5377 or bin_6.peg.1879 or bin_6.peg.1763 | -
(S)-Hydroxyhexanoyl-CoA:NAD+ oxidoreductase | NAD + (S)-Hydroxyhexanoyl-CoA <=> NADH + H+ + 3-Oxohexanoyl-CoA | cytosol | 1.1.1.211, 1.1.1.35 | bin_6.peg.1762 | -
butanoyl-CoA:acetyl-CoA C-butanoyltransferase | Acetyl-CoA + Butyryl-CoA <=> CoA + 3-Oxohexanoyl-CoA | cytosol | 2.3.1.16, 2.3.1.9 | bin_6.peg.5377 or bin_6.peg.1879 or bin_6.peg.1763 or bin_6.peg.1879 or bin_6.peg.5377 | -
(S)-3-Hydroxytetradecanoyl-CoA hydro-lyase | (S)-3-Hydroxytetradecanoyl-CoA <=> H2O + (2E)-Tetradecenoyl-CoA | cytosol | 4.2.1.17, 4.2.1.74 | bin_6.peg.1572 or bin_6.peg.5524 or bin_6.peg.1762 | -
(S)-Hydroxyhexanoyl-CoA hydro-lyase | (S)-Hydroxyhexanoyl-CoA <=> H2O + (2E)-Hexenoyl-CoA | cytosol | 4.2.1.-, 4.2.1.17, 4.2.1.74 | bin_6.peg.1572 or bin_6.peg.5524 or bin_6.peg.1762 | -
Lauroyl-CoA:acetyl-CoA C-acyltransferase | Acetyl-CoA + Lauroyl-CoA <=> CoA + 3-Oxotetradecanoyl-CoA | cytosol | 2.3.1.16 | bin_6.peg.5377 or bin_6.peg.1879 or bin_6.peg.1763 or bin_6.peg.5377 or bin_6.peg.1879 or bin_6.peg.1763 | -

Subsystem: Fatty acid elongation